One subsystem of Lactobacillus rhamnosus strain Lr073 (Tjmoutinho/Lactobacillus), a genome-scale metabolic model of Lacticaseibacillus rhamnosus: 20 reactions and 31 genes.
The model file names no subsystems; reactions are grouped by the subsystem or pathway that their identifiers have in BiGG, VMH, KEGG or MetaCyc, so a group may be only a fragment of its pathway.

1. ATP:L-aspartate 4-phosphotransferase, EC 2.7.2.4
   ATP + L-Aspartate <-> ADP + 4-Phospho-L-aspartate  (cytosol)
   Genes: 47715__SBML_DOT[SBML_DOT__peg_._2412 or 47715__SBML_DOT[SBML_DOT__peg_._274

2. L-Aspartate-4-semialdehyde:NADP+ oxidoreductase (phosphorylating), EC 1.2.1.11
   NADPH + H+ + 4-Phospho-L-aspartate -> NADP + Phosphate + L-Aspartate4-semialdehyde  (cytosol)
   Genes: (47715__SBML_DOT[SBML_DOT__peg_._276 or 47715__SBML_DOT[SBML_DOT__peg_._277) or (47715__SBML_DOT[SBML_DOT__peg_._276 or 47715__SBML_DOT[SBML_DOT__peg_._277)

3. L-Homoserine:NAD+ oxidoreductase, EC 1.1.1.3
   NAD + L-Homoserine <-> NADH + H+ + L-Aspartate4-semialdehyde  (cytosol)
   Genes: (47715__SBML_DOT[SBML_DOT__peg_._2413 or 47715__SBML_DOT[SBML_DOT__peg_._2438) or (47715__SBML_DOT[SBML_DOT__peg_._2413 or 47715__SBML_DOT[SBML_DOT__peg_._2438)

4. L-Homoserine:NADP+ oxidoreductase, EC 1.1.1.3
   NADP + L-Homoserine <-> NADPH + H+ + L-Aspartate4-semialdehyde  (cytosol)
   Genes: (47715__SBML_DOT[SBML_DOT__peg_._2413 or 47715__SBML_DOT[SBML_DOT__peg_._2438) or (47715__SBML_DOT[SBML_DOT__peg_._2413 or 47715__SBML_DOT[SBML_DOT__peg_._2438)

5. ATP:(R)-glycerate 3-phosphotransferase, EC 2.7.1.31
   ATP + Glycerate <-> ADP + H+ + 3-Phosphoglycerate  (cytosol)
   Genes: 47715__SBML_DOT[SBML_DOT__peg_._739 or 47715__SBML_DOT[SBML_DOT__peg_._797

6. 3-Phospho-D-glycerate:NAD+ 2-oxidoreductase, EC 1.1.1.95
   NAD + 3-Phosphoglycerate <-> NADH + H+ + 3-Phosphonooxypyruvate  (cytosol)
   Genes: 47715__SBML_DOT[SBML_DOT__peg_._1058 or 47715__SBML_DOT[SBML_DOT__peg_._2323 or 47715__SBML_DOT[SBML_DOT__peg_._2324 or 47715__SBML_DOT[SBML_DOT__peg_._431 or 47715__SBML_DOT[SBML_DOT__peg_._77

7. D-Glycerate:NADP+ 2-oxidoreductase, EC 1.1.1.79, 1.1.1.81
   NADP + Glycerate <-> NADPH + H+ + Hydroxypyruvate  (cytosol)
   Genes: 47715__SBML_DOT[SBML_DOT__peg_._2341 or 47715__SBML_DOT[SBML_DOT__peg_._2341

8. D-Glycerate:NAD+ 2-oxidoreductase, EC 1.1.1.26, 1.1.1.29, 1.1.1.81
   NAD + Glycerate <-> NADH + H+ + Hydroxypyruvate  (cytosol)
   Genes: 47715__SBML_DOT[SBML_DOT__peg_._2341 or 47715__SBML_DOT[SBML_DOT__peg_._2341 or 47715__SBML_DOT[SBML_DOT__peg_._2341

9. ATP:L-homoserine O-phosphotransferase, EC 2.7.1.39
   ATP + L-Homoserine <-> ADP + H+ + O-Phospho-L-homoserine  (cytosol)
   Genes: 47715__SBML_DOT[SBML_DOT__peg_._1878

10. O-phospho-L-homoserine phosphate-lyase (adding water;L-threonine-forming), EC 4.2.3.1, 4.2.99.2
   H2O + O-Phospho-L-homoserine -> Phosphate + L-Threonine  (cytosol)
   Genes: 47715__SBML_DOT[SBML_DOT__peg_._1879 or 47715__SBML_DOT[SBML_DOT__peg_._508

11. rxn12191, EC 1.1.1.-, 1.1.1.1
   NADP + Choline <-> NADPH + H+ + Betaine aldehyde  (cytosol)
   Genes: 47715__SBML_DOT[SBML_DOT__peg_._2777 or 47715__SBML_DOT[SBML_DOT__peg_._2778 or 47715__SBML_DOT[SBML_DOT__peg_._3435

12. choline dehydrogenase, EC 1.1.1.1
   NAD + Choline <-> NADH + H+ + Betaine aldehyde  (cytosol)
   Genes: 47715__SBML_DOT[SBML_DOT__peg_._2777 or 47715__SBML_DOT[SBML_DOT__peg_._2778 or 47715__SBML_DOT[SBML_DOT__peg_._3435

13. L-cystathionine cysteine-lyase (deaminating; 2-oxobutanoate-forming), EC 4.4.1.1
   H2O + Cystathionine -> NH3 + L-Cysteine + 2-Oxobutyrate  (cytosol)
   Genes: 47715__SBML_DOT[SBML_DOT__peg_._2484 or 47715__SBML_DOT[SBML_DOT__peg_._2852

14. S-Adenosyl-L-methionine:glycine N-methyltransferase, EC 2.1.1.156, 2.1.1.162, 2.1.1.20
   S-Adenosyl-homocysteine + H+ + Sarcosine -> S-Adenosyl-L-methionine + Glycine  (cytosol)

15. 5,10-Methylenetetrahydrofolate:glycine hydroxymethyltransferase, EC 2.1.2.1
   H2O + Glycine + 5-10-Methylenetetrahydrofolate <-> L-Serine + Tetrahydrofolate  (cytosol)
   Genes: 47715__SBML_DOT[SBML_DOT__peg_._2083

16. L-serine ammonia-lyase, EC 4.2.1.13, 4.3.1.17, 4.3.1.19
   L-Serine -> NH3 + Pyruvate  (cytosol)
   Genes: (47715__SBML_DOT[SBML_DOT__peg_._617 or 47715__SBML_DOT[SBML_DOT__peg_._618) and 47715__SBML_DOT[SBML_DOT__peg_._619

17. L-serine hydro-lyase [adding 1-C-(indol-3-yl)glycerol 3-phosphate; L-tryptophan and glyceraldehyde-3-phosphate-forming], EC 4.2.1.20
   L-Serine + Indoleglycerol phosphate -> H2O + L-Tryptophan + Glyceraldehyde3-phosphate  (cytosol)
   Genes: 47715__SBML_DOT[SBML_DOT__peg_._574 and 47715__SBML_DOT[SBML_DOT__peg_._575

18. S-aminomethyldihydrolipoylprotein:(6S)-tetrahydrofolate aminomethyltransferase (ammonia-forming), EC 2.1.2.10
   Tetrahydrofolate + S-Aminomethyldihydrolipoylprotein -> NH3 + 5-10-Methylenetetrahydrofolate + Dihydrolipolprotein  (cytosol)
   Genes: 47715__SBML_DOT[SBML_DOT__peg_._3269 or 47715__SBML_DOT[SBML_DOT__peg_._250

19. dihydrolipoylprotein:NAD+ oxidoreductase, EC 1.8.1.4
   NAD + Dihydrolipolprotein <-> NADH + H+ + Lipoylprotein  (cytosol)
   Genes: 47715__SBML_DOT[SBML_DOT__peg_._3269 or 47715__SBML_DOT[SBML_DOT__peg_._3269

20. L-Arginine:glycine amidinotransferase, EC 2.1.4.1
   Glycine + L-Arginine <-> Ornithine + Glycocyamine  (cytosol)
   Genes: 47715__SBML_DOT[SBML_DOT__peg_._291

Genes: 47715__SBML_DOT[SBML_DOT__peg_._617, 47715__SBML_DOT[SBML_DOT__peg_._618, 47715__SBML_DOT[SBML_DOT__peg_._619, 47715__SBML_DOT[SBML_DOT__peg_._3269, 47715__SBML_DOT[SBML_DOT__peg_._2412, 47715__SBML_DOT[SBML_DOT__peg_._274, 47715__SBML_DOT[SBML_DOT__peg_._739, 47715__SBML_DOT[SBML_DOT__peg_._797, 47715__SBML_DOT[SBML_DOT__peg_._2083, 47715__SBML_DOT[SBML_DOT__peg_._2413, 47715__SBML_DOT[SBML_DOT__peg_._2438, 47715__SBML_DOT[SBML_DOT__peg_._276, 47715__SBML_DOT[SBML_DOT__peg_._277, 47715__SBML_DOT[SBML_DOT__peg_._2341, 47715__SBML_DOT[SBML_DOT__peg_._1878, 47715__SBML_DOT[SBML_DOT__peg_._291, 47715__SBML_DOT[SBML_DOT__peg_._2777, 47715__SBML_DOT[SBML_DOT__peg_._2778, 47715__SBML_DOT[SBML_DOT__peg_._3435, 47715__SBML_DOT[SBML_DOT__peg_._1879, 47715__SBML_DOT[SBML_DOT__peg_._508, 47715__SBML_DOT[SBML_DOT__peg_._1058, 47715__SBML_DOT[SBML_DOT__peg_._2323, 47715__SBML_DOT[SBML_DOT__peg_._2324, 47715__SBML_DOT[SBML_DOT__peg_._431, 47715__SBML_DOT[SBML_DOT__peg_._77, 47715__SBML_DOT[SBML_DOT__peg_._250, 47715__SBML_DOT[SBML_DOT__peg_._2484, 47715__SBML_DOT[SBML_DOT__peg_._2852, 47715__SBML_DOT[SBML_DOT__peg_._574, 47715__SBML_DOT[SBML_DOT__peg_._575

Subsystem: Glycine, serine and threonine metabolism